CP026386 (sDiegoMart/coralme): genome-scale metabolic model of an organism or community that the file does not name
File CP026386.mat in the GitHub repository sDiegoMart/coralme.

The model has 1743 reactions, 1648 metabolites and 1026 genes. Metabolites by compartment: cytosol 1087, periplasm 286, extracellular space 275.
The model file names no subsystems; reactions are grouped by the subsystem or pathway that their identifiers have in BiGG, VMH, KEGG or MetaCyc, so a group may be only a fragment of its pathway.

Subsystems (reactions, genes):
- Exchange and demand reactions: 243, 0
- Transport, Inner Membrane: 166, 160
- Cofactor and Prosthetic Group Biosynthesis: 124, 114
- Glycerophospholipid metabolism: 117, 20
- Transport, Outer Membrane Porin: 113, 6
- Reactions with no subsystem: 106, 100
- Cell Envelope Biosynthesis: 96, 38
- Nucleotide Salvage Pathway: 68, 41
- Transport: 46, 60
- Alternate Carbon Metabolism: 45, 47
- Inorganic Ion Transport and Metabolism: 45, 54
- Membrane Lipid Metabolism: 40, 20
- Transport, Outer Membrane: 33, 13
- Arginine and proline metabolism: 32, 36
- PHAs Metabolism: 28, 2
- Murein Recycling: 22, 15
- Purine and Pyrimidine Biosynthesis: 21, 20
- Tyrosine, Tryptophan, and Phenylalanine Metabolism: 19, 21
- Oxidative Phosphorylation: 19, 46
- Valine, leucine, and isoleucine metabolism: 17, 13
- Threonine and Lysine Metabolism: 15, 15
- Lipopolysaccharide Biosynthesis / Recycling: 14, 16
- Histidine metabolism: 14, 17
- Glycolysis / Gluconeogenesis: 14, 15
- Nitrogen metabolism: 12, 14
- Murein Biosynthesis: 12, 9
- Lysine metabolism: 11, 8
- Methionine Metabolism: 11, 13
- Cysteine Metabolism: 10, 14
- Pentose phosphate pathway: 10, 10
- Alanine and Aspartate Metabolism: 9, 13
- Iron uptake and metabolism: 9, 12
- Folate Metabolism: 9, 15
- Valine, leucine and isoleucine degradation: 9, 7
- Cofactor and Prosthetic Group Biosynthesis, Queuosine biosynthesis: 9, 3
- Aromatic Compounds Degradation, B Ketoadipate pathway: 7, 10
- Citric Acid Cycle: 7, 11
- Glycine and Serine Metabolism: 7, 11
- Glutamate metabolism: 7, 8
- tRNA charging: 7, 7
- Tyrosine metabolism: 6, 5
- Anaplerotic Reactions: 6, 5
- Porphyrin and chlorophyll metabolism: 6, 6
- Pyruvate metabolism: 5, 8
- Alternate Carbon and Nitrogen source, Amines and Polyamines Metabolism: 4, 8
- Glyoxylate Metabolism: 4, 4
- Aromatic Acid Breakdown: 3, 2
- Propanoate metabolism: 3, 3
- 4 hydroxyphenylacetate catabolism: 3, 3
- Aromatic Compound degradation: 3, 2
- Pyrimidine catabolism: 3, 4
- Fatty acid activation: 3, 4
- TCA cycle: 3, 5
- Vitamins and Cofactor Biosynthesis: 3, 4
- Cofactor and Prosthetic Group Metabolism: 3, 8
- Cofactor and Prosthetic Group Biosynthesis, Porphyrin and Chlorophyll Metabolism: 3, 3
- Ubiquinone and other terpenoid-quinone biosynthesis: 3, 2
- Cofactor and Prosthetic Group Biosynthesis, FeS clusters metabolism: 3, 5
- Alternate Carbon and Nitrogen source, Nucleotide Metabolism: 3, 3
- Glycolysis: 2, 2
- Methylglyoxal Metabolism: 2, 3
- Sulfur metabolism: 2, 3
- Glycine, serine and threonine metabolism: 2, 3
- Folate biosynthesis: 2, 2
- Riboflavin metabolism: 2, 2
- Central Metabolism: 2, 3
- Fructose and mannose metabolism: 2, 3
- NAD Metabolism: 2, 3
- Biomass and maintenance functions: 2, 1
- Respiration: 2, 2
- Cofactor biosynthesis: Vitamin B12: 2, 1
- aminophosphonate metabolism: 2, 2
- IMP Biosynthesis: 1, 2
- beta-Alanine metabolism: 1, 1
- Nucleotide Metabolism: 1, 1
- Pyrimidine metabolism: 1, 1
- Fatty Acid Degradation: 1, 4
- Glycerolipid metabolism: 1, 1
- Purine metabolism: 1, 1
- Glutathione metabolism: 1, 3
- Butanoate metabolism: 1, 3
- Terpenoid backbone biosynthesis: 1, 1
- Fatty acid synthesis: 1, 4
- Nitrite metabolism: 1, 1
- Amino Acid Metabolism: 1, 1
- Gluconeogenesis: 1, 1
- Vitamin B6 metabolism: 1, 1
- Pyridoxine Metabolism: 1, 1
- Nucleotides: 1, 2
- Glycine, serine, alanine, and threonine metabolism: 1, 1
- Transport, ABC system: 1, 5
- Benzoate degradation: 1, 1
- superoxide radicals degradation: 1, 2
- Sulfite metabolism: 1, 3
- Alginate biosynthesis: 1, 1
- ROS Detoxification: 1, 2
- Inositol Metabolism: 1, 1
- Vitamin B12 and protoheme metabolism: 1, 1
- ubiquinol-9 biosynthesis (prokaryotic): 1, 2
- Synthesis and degradation of ketone bodies: 1, 1
- Glyoxylate and dicarboxylate metabolism: 1, 3
- Cysteine and methionine metabolism: 1, 1
- Selenocompound metabolism: 1, 1
- Energy Production and Conversion: 1, 1
- Transport, periplasmatic: 1, 0
- Nicotinate and nicotinamide metabolism: 1, 1
- Cell Envelope Biosynthesis, O antigen Biosynthesis: 1, 1
- Biotin metabolism: 1, 1
- Cell Envelope Biosynthesis, Lipid A Biosynthesis: 1, 2
- Heavy Metal Tolerance: 1, 1
- Aromatic Compounds Degradation, Homogentisate pathway: 1, 2
- Starch and sucrose metabolism: 1, 1
- Redox Metabolism: 1, 1
- Amino sugar and nucleotide sugar metabolism: 1, 1
- Vitamins & Cofactor Biosynthesis: 1, 1
- Aromatic Compounds Degradation, Toluene Pathway: 1, 2

Biomass reaction Changed stoichiometry from original (RNA, Glycogen, Formula Wts), scaled: 70.4959 ATP + 0.188682 L-Glutamate + 66.0235 H2O + 0.000197197 Coenzyme A + 0.0440332 Phosphatidylethanolamine (dihexadecanoyl, n-C16:0) + 0.0186792 Phosphatidylethanolamine (dihexadec-9enoyl, n-C16:1) + 0.00190522 Phosphatidylethanolamine (dioctadecanoyl, n-C18:0) + 0.0627923 Phosphatidylethanolamine (dioctadec-11-enoyl, n-C18:1) + 0.011562 Phosphatidylglycerol (dihexadecanoyl, n-C16:0) + 0.00349713 Phosphatidylglycerol (dihexadec-9-enoyl, n-C16:1) + 0.000388243 Phosphatidylglycerol (dioctadecanoyl, n-C18:0) + 0.0106414 Phosphatidylglycerol (dioctadec-11-enoyl, n-C18:1) + 0.161058 GTP + 0.54511 L-Leucine + 0.23376 L-Aspartate + 0.511459 L-Alanine + 0.266984 L-Glutamine + 0.0442179 L-Cysteine + 0.243866 L-Serine + 0.185158 L-Threonine + 0.095543 L-Histidine + 0.000262925 Thiamine diphosphate + 0.161116 CTP + 0.0127329 DATP + 0.0250501 DGTP + 0.0760532 Putrescine + 0.367824 Glycine + 0.0904991 L-Methionine + 0.116304 L-Asparagine + 0.334718 L-Arginine + 0.22318 L-Proline + 0.12681 L-Lysine + 0.155476 L-Phenylalanine + 0.183382 L-Isoleucine + 0.0818728 UTP + 0.0250501 DCTP + 0.000262925 5,10-Methylenetetrahydrofolate + 0.0127329 DTTP + 0.0656049 L-Tryptophan + 0.300757 L-Valine + 0.111113 L-Tyrosine + 0.181524 Glycogen + 0.000262925 Ubiquinol-9 + 0.0629017 peptido_pa + 0.00125238 pe170cyc + 0.00278455 pe190cyc + 0.000729427 pg170cyc + 0.00145885 pg190cyc + 0.000494264 clpn170cyc + 0.000900876 clpn190cyc + 0.000262925 [2Fe-2S] iron-sulfur cluster + 0.0218083 Pseudomonas aeruginosa LPS core + KDO2-lipidA + 0.00723622 Cardiolipin (tetrahexadecanoyl, n-C16:0) + 0.00383481 Cardiolipin (tetrahexadec-9-enoyl, n-C16:1) + 0.000348176 Cardiolipin (tetraoctadecanoyl, n-C18:0) + 0.0109469 Cardiolipin (tetraoctadec-11-enoyl, n-C18:1) => 70.4139 ADP + 70.4139 Phosphate + 70.4139 H+ + 0.561556 Diphosphate

Biomass reaction Changed stoichiometry from original (RNA, Glycogen, Formula Wts), scaled: 70.4959 ATP + 0.188682 L-Glutamate + 66.0235 H2O + 0.000197197 Coenzyme A + 0.044065 Phosphatidylethanolamine (dihexadecanoyl, n-C16:0) + 0.0186926 Phosphatidylethanolamine (dihexadec-9enoyl, n-C16:1) + 0.0019066 Phosphatidylethanolamine (dioctadecanoyl, n-C18:0) + 0.0628377 Phosphatidylethanolamine (dioctadec-11-enoyl, n-C18:1) + 0.0115703 Phosphatidylglycerol (dihexadecanoyl, n-C16:0) + 0.00349966 Phosphatidylglycerol (dihexadec-9-enoyl, n-C16:1) + 0.000388524 Phosphatidylglycerol (dioctadecanoyl, n-C18:0) + 0.0106491 Phosphatidylglycerol (dioctadec-11-enoyl, n-C18:1) + 0.161058 GTP + 0.54511 L-Leucine + 0.23376 L-Aspartate + 0.511459 L-Alanine + 0.266984 L-Glutamine + 0.0442179 L-Cysteine + 0.243866 L-Serine + 0.185158 L-Threonine + 0.095543 L-Histidine + 0.161116 CTP + 0.0127329 DATP + 0.0250501 DGTP + 0.0760532 Putrescine + 0.367824 Glycine + 0.0904991 L-Methionine + 0.116304 L-Asparagine + 0.334718 L-Arginine + 0.22318 L-Proline + 0.12681 L-Lysine + 0.155476 L-Phenylalanine + 0.183382 L-Isoleucine + 0.0818728 UTP + 0.0250501 DCTP + 0.000262925 5,10-Methylenetetrahydrofolate + 0.0127329 DTTP + 0.0656049 L-Tryptophan + 0.300757 L-Valine + 0.111113 L-Tyrosine + 0.181524 Glycogen + 0.000262925 Ubiquinol-9 + 0.0629017 peptido_pa + 0.00125329 pe170cyc + 0.00278656 pe190cyc + 0.000729953 pg170cyc + 0.00145991 pg190cyc + 0.000494621 clpn170cyc + 0.000901526 clpn190cyc + 0.000262925 [2Fe-2S] iron-sulfur cluster + 0.0218083 Pseudomonas aeruginosa LPS core + KDO2-lipidA + 0.00724145 Cardiolipin (tetrahexadecanoyl, n-C16:0) + 0.00383758 Cardiolipin (tetrahexadec-9-enoyl, n-C16:1) + 0.000348428 Cardiolipin (tetraoctadecanoyl, n-C18:0) + 0.0109548 Cardiolipin (tetraoctadec-11-enoyl, n-C18:1) => 70.4139 ADP + 70.4139 Phosphate + 70.4139 H+ + 0.561556 Diphosphate